Fatty acid activation in an organism or community that the file does not name
Subsystem of SRR9274674.asm1 (Gibbons-Lab/2021_microbiome_course_data), a genome-scale metabolic model of an organism or community that the file does not name. It holds 7 reactions and 5 genes.
The model file names no subsystems; reactions are grouped by the subsystem or pathway that their identifiers have in BiGG, VMH, KEGG or MetaCyc, so a group may be only a fragment of its pathway.

reaction | equation | compartment | EC | gene rule | PMID
Fatty acid  CoA ligase  hexadecanoate | ATP + CoA + Hexadecanoate (n-C16:0) => AMP + Palmitoyl-CoA (n-C16:0CoA) + Diphosphate | cytosol | 6.2.1.3 | k141_135_229 or k141_300_15 or k141_419_18 or k141_93_16 or k141_93_46 | -
Fatty acid  CoA ligase  hexadecenoate | ATP + CoA + Hexadecenoate (n-C16:1) => AMP + Hexadecenoyl-CoA (n-C16:1CoA) + Diphosphate | cytosol | - | k141_135_229 or k141_300_15 or k141_419_18 or k141_93_16 or k141_93_46 | -
Fatty acid  CoA ligase  octadecanoate | ATP + CoA + Octadecanoate (n-C18:0) => AMP + Diphosphate + Stearoyl-CoA (n-C18:0CoA) | cytosol | 6.2.1.3 | k141_135_229 or k141_300_15 or k141_419_18 or k141_93_16 or k141_93_46 | -
Fatty acid  CoA ligase  octadecenoate | ATP + CoA + Octadecenoate (n-C18:1) => AMP + Octadecenoyl-CoA (n-C18:1CoA) + Diphosphate | cytosol | - | k141_135_229 or k141_300_15 or k141_419_18 or k141_93_16 or k141_93_46 | -
Fatty-acid--CoA ligase | ATP + CoA + Vaccenic acid => AMP + Diphosphate + Vaccenyl coenzyme A | cytosol | - | k141_135_229 or k141_419_18 or k141_93_16 | -
Linoleic acid:CoA ligase (AMP-forming) | ATP + CoA + Linoleic acid (all cis C18:2) n-6 => AMP + Linoleic coenzyme A + Diphosphate | cytosol | 6.2.1.3 | k141_135_229 or k141_300_15 or k141_419_18 or k141_93_16 or k141_93_46 | -
Fatty-acid--CoA ligase (octanoate) | ATP + CoA + Octanoate (n-C8:0) => AMP + Octanoyl-CoA (n-C8:0CoA) + Diphosphate | cytosol | 6.2.1.3 | k141_135_229 or k141_300_15 or k141_419_18 or k141_93_16 or k141_93_46 | -

Genes: k141_135_229, k141_300_15, k141_419_18, k141_93_16, k141_93_46